One subsystem of Path2Models BMID000000140761, a genome-scale metabolic model of Prochlorococcus marinus (strain MIT 9303): 10 reactions and 7 genes.
The model assigns no subsystems; reactions are grouped by the KEGG pathway of their KEGG reaction, so a group may be only a fragment of its pathway. Arrows are two-way because the pipeline did not curate directions.

reaction | equation | compartment | EC | gene rule | PMID
ATP:FMN adenylyltransferase | H(+) + ATP + flavin mononucleotide <-> diphosphate(3-) + FAD | intracellular | 2.7.7.2 | P9303_19371 | -
GTP 7,8-8,9-dihydrolase (diphosphate-forming) | 3 H2O + GTP <-> 2 H(+) + diphosphate(3-) + formate + 2,5-diamino-4-hydroxy-6-(5-phosphonatoribosylamino)pyrimidine(3-) | intracellular | 3.5.4.25 | P9303_15131 | -
2,5-Diamino-6-hydroxy-4-(5-phosphoribosylamino)-pyrimidine 2-aminohydrolase | H(+) + H2O + 2,5-diamino-4-hydroxy-6-(5-phosphonatoribosylamino)pyrimidine(3-) <-> NH4(+) + 5-amino-6-(5-phospho-D-ribosylamino)uracil | intracellular | 3.5.4.26 | P9303_19231 | -
5-amino-6-(5-phosphoribitylamino)uracil:NADP+ 1'-oxidoreductase | H(+) + 5-amino-6-(5-phospho-D-ribosylamino)uracil + NADPH <-> 5-amino-6-(5-phospho-D-ribitylamino)uracil + NADP(+) | intracellular | 1.1.1.193 | P9303_02071 or P9303_19231 | -
D-ribulose 5-phosphate formate-lyase (L-3,4-dihydroxybutan-2-one 4-phosphate-forming) | H(+) + 1-deoxy-L-glycero-tetrulose 4-phosphate + formate <-> D-ribulose 5-phosphate(2-) | intracellular | 4.1.99.12 | P9303_15131 | -
riboflavin-5-phosphate phosphohydrolase (acid optimum) | H2O + flavin mononucleotide <-> riboflavin + phosphate | intracellular | 3.1.3.-, 3.1.3.2 | P9303_03461 | -
ATP:riboflavin 5'-phosphotransferase | H(+) + flavin mononucleotide + ADP <-> riboflavin + ATP | intracellular | 2.7.1.26 | P9303_19371 | -
6,7-Dimethyl-8-(1-D-ribityl)lumazine:6,7-dimethyl-8-(1-D-ribityl)lumazine 2,3-butanediyltransferase | H(+) + riboflavin + 5-amino-6-(D-ribitylamino)uracil <-> H(+) + 2 6,7-dimethyl-8-(1-D-ribityl)lumazine | intracellular | 2.5.1.9 | P9303_06371 | -
5-amino-6-(D-ribitylamino)uracil butanedionetransferase | H(+) + 6,7-dimethyl-8-(1-D-ribityl)lumazine + 2 H2O + phosphate <-> H(+) + 1-deoxy-L-glycero-tetrulose 4-phosphate + 5-amino-6-(D-ribitylamino)uracil | intracellular | 2.5.1.78, 2.5.1.9 | P9303_00901 | -
CTP:riboflavin 5'-phosphotransferase | H(+) + CDP + flavin mononucleotide <-> riboflavin + CTP(3-) | intracellular | 2.7.1.161 | P9303_19371 | -

Subsystem: Riboflavin metabolism